One subsystem of tarmodelcandida_based on seq (hongzhonglu/AlphaGEM), a genome-scale metabolic model of an organism or community that the file does not name: 33 reactions and 6 genes.

- (1->3)-beta-D-glucan [ce] <-> (1->3)-beta-D-glucan [cytosol]. (1->3)-beta-D-glucan transport, no gene assigned.
- choline [ce] <-> choline [cytosol]. choline transport, encoded by A0A1D8PCS6 or Q5AB93. MetaNetX MNXR96693.
- ATP [cytosol] <-> ATP [ce]. ATP transport, cytoplasm-cell envelope, no gene assigned. MetaNetX MNXR96140.
- ADP [cytosol] <-> ADP [ce]. ADP transport, cytoplasm-cell envelope, no gene assigned. MetaNetX MNXR95484.
- H+ [cytosol] <-> H+ [ce]. H+ transport, cytoplasm-cell envelope, no gene assigned. MetaNetX MNXR100765.
- H2O [cytosol] <-> H2O [ce]. H2O transport, cytoplasm-cell envelope, encoded by Q5A1Z4. MetaNetX MNXR98641.
- phosphate [cytosol] <-> phosphate [ce]. phosphate transport, cytoplasm-cell envelope, encoded by A0A1D8PDP9 or A0A1D8PF54. MetaNetX MNXR102871.
- sn-glycero-3-phosphocholine [ce] <-> sn-glycero-3-phosphocholine [cytosol]. sn-glycero-3-phosphocholine transport, cell envelope-cytoplasm, encoded by A0A1D8PN12. MetaNetX MNXR99874.
- 1-(sn-glycero-3-phospho)-1D-myo-inositol [ce] <-> 1-(sn-glycero-3-phospho)-1D-myo-inositol [cytosol]. 1-(sn-glycero-3-phospho)-1D-myo-inositol transport, cell envelope-cytoplasm, encoded by A0A1D8PN12. MetaNetX MNXR99888.
- palmitate [ce] <-> palmitate [cytosol]. palmitate transport, cell envelope-cytoplasm, no gene assigned. MetaNetX MNXR99101.
- palmitoleate [ce] <-> palmitoleate [cytosol]. palmitoleate transport, cell envelope-cytoplasm, no gene assigned.
- stearate [ce] <-> stearate [cytosol]. stearate transport, cell envelope-cytoplasm, no gene assigned. MetaNetX MNXR99109.
- oleate [ce] <-> oleate [cytosol]. oleate transport, cell envelope-cytoplasm, no gene assigned. MetaNetX MNXR99110.
- icosanoyl-CoA [ce] <-> icosanoyl-CoA [cytosol]. icosanoyl-CoA transport, cell envelope-cytoplasm, no gene assigned.
- docosanoyl-CoA [ce] <-> docosanoyl-CoA [cytosol]. docosanoyl-CoA transport, cell envelope-cytoplasm, no gene assigned.
- tetracosanoyl-CoA [ce] <-> tetracosanoyl-CoA [cytosol]. tetracosanoyl-CoA transport, cell envelope-cytoplasm, no gene assigned. MetaNetX MNXR137463.
- hexacosanoyl-CoA [ce] <-> hexacosanoyl-CoA [cytosol]. hexacosanoyl-CoA transport, cell envelope-cytoplasm, no gene assigned. MetaNetX MNXR124347.
- 1-phosphatidyl-1D-myo-inositol 4,5-bisphosphate (1-16:0, 2-16:1) [ce] <-> 1-phosphatidyl-1D-myo-inositol 4,5-bisphosphate (1-16:0, 2-16:1) [cytosol]. 1-phosphatidyl-1D-myo-inositol 4,5-bisphosphate (1-16:0, 2-16:1) transport, cell envelope-cytoplasm, no gene assigned.
- 1-phosphatidyl-1D-myo-inositol 4,5-bisphosphate (1-16:1, 2-16:1) [ce] <-> 1-phosphatidyl-1D-myo-inositol 4,5-bisphosphate (1-16:1, 2-16:1) [cytosol]. 1-phosphatidyl-1D-myo-inositol 4,5-bisphosphate (1-16:1, 2-16:1) transport, cell envelope-cytoplasm, no gene assigned.
- 1-phosphatidyl-1D-myo-inositol 4,5-bisphosphate (1-18:0, 2-16:1) [ce] <-> 1-phosphatidyl-1D-myo-inositol 4,5-bisphosphate (1-18:0, 2-16:1) [cytosol]. 1-phosphatidyl-1D-myo-inositol 4,5-bisphosphate (1-18:0, 2-16:1) transport, cell envelope-cytoplasm, no gene assigned.
- 1-phosphatidyl-1D-myo-inositol 4,5-bisphosphate (1-18:1, 2-16:1) [ce] <-> 1-phosphatidyl-1D-myo-inositol 4,5-bisphosphate (1-18:1, 2-16:1) [cytosol]. 1-phosphatidyl-1D-myo-inositol 4,5-bisphosphate (1-18:1, 2-16:1) transport, cell envelope-cytoplasm, no gene assigned.
- 1-phosphatidyl-1D-myo-inositol 4,5-bisphosphate (1-16:0, 2-18:1) [ce] <-> 1-phosphatidyl-1D-myo-inositol 4,5-bisphosphate (1-16:0, 2-18:1) [cytosol]. 1-phosphatidyl-1D-myo-inositol 4,5-bisphosphate (1-16:0, 2-18:1) transport, cell envelope-cytoplasm, no gene assigned.
- 1-phosphatidyl-1D-myo-inositol 4,5-bisphosphate (1-16:1, 2-18:1) [ce] <-> 1-phosphatidyl-1D-myo-inositol 4,5-bisphosphate (1-16:1, 2-18:1) [cytosol]. 1-phosphatidyl-1D-myo-inositol 4,5-bisphosphate (1-16:1, 2-18:1) transport, cell envelope-cytoplasm, no gene assigned.
- 1-phosphatidyl-1D-myo-inositol 4,5-bisphosphate (1-18:0, 2-18:1) [ce] <-> 1-phosphatidyl-1D-myo-inositol 4,5-bisphosphate (1-18:0, 2-18:1) [cytosol]. 1-phosphatidyl-1D-myo-inositol 4,5-bisphosphate (1-18:0, 2-18:1) transport, cell envelope-cytoplasm, no gene assigned.
- 1-phosphatidyl-1D-myo-inositol 4,5-bisphosphate (1-18:1, 2-18:1) [ce] <-> 1-phosphatidyl-1D-myo-inositol 4,5-bisphosphate (1-18:1, 2-18:1) [cytosol]. 1-phosphatidyl-1D-myo-inositol 4,5-bisphosphate (1-18:1, 2-18:1) transport, cell envelope-cytoplasm, no gene assigned.
- 1-phosphatidyl-1D-myo-inositol 4-phosphate (1-16:0, 2-16:1) [ce] <-> 1-phosphatidyl-1D-myo-inositol 4-phosphate (1-16:0, 2-16:1) [cytosol]. 1-phosphatidyl-1D-myo-inositol 4-phosphate (1-16:0, 2-16:1) transport, cell envelope-cytoplasm, no gene assigned.
- 1-phosphatidyl-1D-myo-inositol 4-phosphate (1-16:1, 2-16:1) [ce] <-> 1-phosphatidyl-1D-myo-inositol 4-phosphate (1-16:1, 2-16:1) [cytosol]. 1-phosphatidyl-1D-myo-inositol 4-phosphate (1-16:1, 2-16:1) transport, cell envelope-cytoplasm, no gene assigned.
- 1-phosphatidyl-1D-myo-inositol 4-phosphate (1-18:0, 2-16:1) [ce] <-> 1-phosphatidyl-1D-myo-inositol 4-phosphate (1-18:0, 2-16:1) [cytosol]. 1-phosphatidyl-1D-myo-inositol 4-phosphate (1-18:0, 2-16:1) transport, cell envelope-cytoplasm, no gene assigned.
- 1-phosphatidyl-1D-myo-inositol 4-phosphate (1-18:1, 2-16:1) [ce] <-> 1-phosphatidyl-1D-myo-inositol 4-phosphate (1-18:1, 2-16:1) [cytosol]. 1-phosphatidyl-1D-myo-inositol 4-phosphate (1-18:1, 2-16:1) transport, cell envelope-cytoplasm, no gene assigned.
- 1-phosphatidyl-1D-myo-inositol 4-phosphate (1-16:0, 2-18:1) [ce] <-> 1-phosphatidyl-1D-myo-inositol 4-phosphate (1-16:0, 2-18:1) [cytosol]. 1-phosphatidyl-1D-myo-inositol 4-phosphate (1-16:0, 2-18:1) transport, cell envelope-cytoplasm, no gene assigned.
- 1-phosphatidyl-1D-myo-inositol 4-phosphate (1-16:1, 2-18:1) [ce] <-> 1-phosphatidyl-1D-myo-inositol 4-phosphate (1-16:1, 2-18:1) [cytosol]. 1-phosphatidyl-1D-myo-inositol 4-phosphate (1-16:1, 2-18:1) transport, cell envelope-cytoplasm, no gene assigned.
- 1-phosphatidyl-1D-myo-inositol 4-phosphate (1-18:0, 2-18:1) [ce] <-> 1-phosphatidyl-1D-myo-inositol 4-phosphate (1-18:0, 2-18:1) [cytosol]. 1-phosphatidyl-1D-myo-inositol 4-phosphate (1-18:0, 2-18:1) transport, cell envelope-cytoplasm, no gene assigned.
- 1-phosphatidyl-1D-myo-inositol 4-phosphate (1-18:1, 2-18:1) [ce] <-> 1-phosphatidyl-1D-myo-inositol 4-phosphate (1-18:1, 2-18:1) [cytosol]. 1-phosphatidyl-1D-myo-inositol 4-phosphate (1-18:1, 2-18:1) transport, cell envelope-cytoplasm, no gene assigned.

Genes: A0A1D8PCS6, Q5AB93, Q5A1Z4, A0A1D8PDP9, A0A1D8PF54, A0A1D8PN12

Subsystem: Transport [c, ce]